OptFlux repository model iMLTC806cdf: genome-scale metabolic model of Clostridioides difficile 630

The model has 1219 reactions, 1756 metabolites and 0 genes. Metabolites by compartment: cytosol 1521, boundary 118, extracellular 117.

Subsystems (reactions, genes):
- Reactions with no subsystem: 128, 0
- Secretion: 116, 0
- Pyrimidine metabolism: 76, 0
- Purine metabolism: 75, 0
- Exchange: 61, 0
- Vitamin B12 and protoheme metabolism: 42, 0
- ATP-driven transport: 39, 0
- secondary transporters: 38, 0
- Transport of unknown mechanism: 34, 0
- Alanine, aspartate and glutamate metabolism: 29, 0
- Cysteine and methionine metabolism: 28, 0
- Fructose and mannose metabolism: 26, 0
- Glycolysis / Gluconeogenesis: 26, 0
- Pyruvate metabolism: 26, 0
- Glycine, serine and threonine metabolism: 25, 0
- Butanoate metabolism: 21, 0
- Pentose phosphate pathway: 21, 0
- Pantothenate and CoA biosynthesis: 19, 0
- Phenylalanine, tyrosine and tryptophan biosynthesis: 19, 0
- Terpenoid backbone biosynthesis: 19, 0
- Nicotinate and nicotinamide metabolism: 18, 0
- PEP-dependent transporter: 18, 0
- Valine, leucine and isoleucine metabolism: 18, 0
- Arginine and proline metabolism: 16, 0
- One carbon pool by folate: 15, 0
- Starch and sucrose metabolism: 15, 0
- Thiamine metabolism: 15, 0
- Amino sugar and nucleotide sugar metabolism: 14, 0
- Galactose metabolism: 12, 0
- Glycerolipid metabolism: 12, 0
- Lysine biosynthesis: 12, 0
- Stickland reaction: 12, 0
- Folate biosynthesis: 11, 0
- Glyoxylate and dicarboxylate metabolism: 11, 0
- Histidine metabolism: 11, 0
- Riboflavin metabolism: 11, 0
- Citrate cycle (TCA cycle): 10, 0
- Glycerophospholipid metabolism: 10, 0
- Pentose and glucuronate interconversions: 10, 0
- Phosphonate and phosphate metabolism: 10, 0
- Ubiquinone and other terpenoid-quinone biosynthesis: 10, 0
- Biomass Equation: 8, 0
- Oxidoreduction of electron transfer metabolites: 8, 0
- Fatty acid degradation: 7, 0
- Sulfite metabolism: 7, 0
- Vitamin B6 metabolism: 7, 0
- Channel-type facilitator: 6, 0
- Leucine Fermentation: 6, 0
- Lysine degradation: 6, 0
- Nitrite metabolism: 6, 0
- Teichoic acid biosynthesis: 6, 0
- diffusion: 6, 0
- D-Arginine and D-ornithine metabolism: 5, 0
- ATP driven transport: 1, 0
- Stickland Reaction: 1, 0

Biomass reaction Biomass Reaction: 40 H2O + 40 ATP + 0.4 protein + 0.12 ribonucleic acid + 0.03 deoxyribonucleic acid + 0.07 lipid + 0.24 Cell Wall + 0.14 Solute Pools => 40 phosphate + 40 ADP + Biomass